Xenobiotics metabolism in Escherichia coli EC1864
Subsystem of AGORA2 Escherichia coli EC1864, a genome-scale metabolic model of Escherichia coli EC1864, version 2.01. It holds 37 reactions and 41 genes.

reaction | equation | compartment | EC | gene rule | PMID
2-Aryl-2-methylmalonate carboxy-lyase | 2-Aryl-2-methylmalonate + H+ <=> 2-Arylpropionate + CO2 | cytosol | - | WP_001283490.1 or ECEC1864_RS09720 | -
alcophosphamide:NAD+ oxidoreductase | Aldophosphamide + H+ + NADH <=> Alcophosphamide + NAD+ | cytosol | - | WP_000737331.1 or ECEC1864_RS16535 or ECEC1864_RS22485 or ECEC1864_RS15290 or ECEC1864_RS00320 or ECEC1864_RS03925 | -
2-carboxybenzaldehyde dehydrogenase | H2O + NAD+ + o-Formylbenzoic acid <=> 2 H+ + NADH + Phthalate | cytosol | - | WP_000799956.1 or ECEC1864_RS04865 | -
Cyclohexylamine:oxygen oxidoreductase (deaminating) | Cyclohexylamine + H2O + O2 => Cyclohexanone + Hydrogen peroxide + Ammonium | cytosol | - | ECEC1864_RS08790 or WP_001094279.1 | -
(1-Hydroxycyclohexan-1-yl)acetyl-CoA cyclohexanone-lyase | (1-Hydroxycyclohexan-1-yl)acetyl-CoA <=> Acetyl-CoA + Cyclohexanone + H+ | cytosol | - | ECEC1864_RS22350 or WP_001013525.1 | -
cyclohexane-1,2-dione acylhydrolase (decyclizing) | 6-Oxohexanoate + H+ <=> Cyclohexan-1,2-dione + H2O | cytosol | - | ECEC1864_RS11105 | -
cis-2-Chloro-4-carboxymethylenebut-2-en-1,4-olide cis-trans-isomerase | cis-2-Chlorodienelactone <=> trans-2-Chlorodienelactone | cytosol | - | WP_001303591.1 or ECEC1864_RS11110 | -
cis-3-Chloro-2-propene-1-ol:NAD+ oxidoreductase | cis-3-Chloro-2-propene-1-ol + NAD+ <=> cis-3-Chloroallyl aldehyde + H+ + NADH | cytosol | - | ECEC1864_RS16535 or WP_000737331.1 or ECEC1864_RS22485 or ECEC1864_RS03925 or ECEC1864_RS15290 or ECEC1864_RS00320 | -
Cephalosporin-C acetylhdrolase | Cephalosporin C + H2O <=> Acetate + Deacetylcephalosporin C + H+ | cytosol | - | WP_072140340.1 | -
Dichloromethane chloride-lyase (chloride-hydrolysing) | Dichloromethane + H2O <=> 2 Hydrochloric Acid + formaldehyde | cytosol | - | ECEC1864_RS06540 or WP_000281680.1 or ECEC1864_RS02635 | -
formaldehyde:NAD+ oxidoreductase (mycothiol-formylating) | formaldehyde + Mycothiol + NAD+ <=> H+ + NADH + S-Formylmycothiol | cytosol | - | ECEC1864_RS04865 or WP_000799956.1 | -
5,6-dihydro-5-fluorouracil amidohydrolase | 5,6-Dihydro-5-fluorouracil + H2O <=> alpha-Fluoro-beta-ureidopropionic acid + H+ | cytosol | - | ECEC1864_RS00845 | -
5-deoxy-5-fluorocytidine aminohydrolase | 5-Deoxy-5-fluorocytidine + H2O + H+ <=> 5-Deoxy-5-fluorouridine + Ammonium | cytosol | - | ECEC1864_RS21465 | -
N-Formimino-L-aspartate iminohydrolase | H2O + N-Formimino-L-aspartate <=> N-Formyl-L-aspartate + Ammonium | cytosol | - | ECEC1864_RS21525 | -
ATP:5-fluorodeoxyuridine 5-phosphotransferase | 5-Fluorodeoxyuridine + ATP <=> 5-Fluorodeoxyuridine monophosphate + ADP | cytosol | - | WP_001173673.1 | -
ATP:5-fluorouridine 5-phosphotransferase | 5-Fluorouridine + ATP <=> 5-Fluorouridine monophosphate + ADP | cytosol | - | WP_000808390.1 or ECEC1864_RS07805 | -
5-fluorouridine monophosphate:diphosphate phospho-alpha-D-ribosyl-transferase | 5-Fluorouracil + H+ + 5-Phospho-alpha-D-ribose 1-diphosphate <=> 5-Fluorouridine monophosphate + Diphosphate | cytosol | - | ECEC1864_RS10265 or WP_000334221.1 | -
ATP:guanidinoethyyl-methyl-phosphate phosphotransferase | ATP + Guanidinoethyl methyl phosphate <=> ADP + H+ + N-Phosphoguanidinoethyl methyl phosphate | cytosol | - | ECEC1864_RS09160 or WP_000529576.1 | -
3-(hydroxyamino)phenol hydroxymutase | 3-Hydroxyaminophenol <=> Aminohydroquinone | cytosol | - | WP_010904532.1 | -
4-Hydroxybenzoylformate carboxy-lyase | 4-Hydroxybenzoylformate + H+ <=> 4-Hydroxybenzaldehyde (iJN746) + CO2 | cytosol | - | ECEC1864_RS13520 | -
Trichloroethanol:NAD+ Oxidoreductase | Chloral Hydrate + H+ + NADH => Trichloroethanol + H2O + NAD+ | cytosol | 1.1.1.1 | ECEC1864_RS03925 or ECEC1864_RS00320 or ECEC1864_RS15290 or ECEC1864_RS16535 or WP_000737331.1 or ECEC1864_RS22485 | -
4-Hydroxymethylsalicylaldehyde: NAD+ Oxidoreductase | 2-Hydroxy-4-hydroxymethyl-benzaldehyde + H2O + NAD+ <=> 4-Hydroxymethylsalicylate + 2 H+ + NADH | cytosol | - | WP_000799956.1 or ECEC1864_RS04865 | -
1-Hydroxy-2-naphthaldehyde: NAD+ Oxidoreductase | 1-Hydroxy-2-naphthaldehyde + H2O + NAD+ <=> 1-Hydroxy-2-naphthoate + 2 H+ + NADH | cytosol | - | WP_000799956.1 or ECEC1864_RS04865 | -
2-hydroxy-6-oxocyclohexane-1-carbonyl-CoA hydrolase (decyclizing) | 6-Oxo-2-hydroxycyclohexane-1-carboxyl-CoA + H2O <=> 3-Hydroxypimelyl-CoA + H+ | cytosol | - | ECEC1864_RS11020 or ECEC1864_RS22335 | -
4-hydroxy-5-phenyltetrahydro-1,3-oxazin-2-one:NAD+ oxidoreductase | 4-Hydroxy-5-phenyltetrahydro-1,3-oxazin-2-one + NAD+ <=> 5-Phenyl-1,3-oxazinane-2,4-dione + H+ + NADH | cytosol | - | WP_000737331.1 or ECEC1864_RS16535 or ECEC1864_RS22485 or ECEC1864_RS15290 or ECEC1864_RS00320 or ECEC1864_RS03925 | -
3-Isopropylbut-3-enoyl-CoA thioesterase | 3-Isopropylbut-3-enoyl-CoA + H2O <=> 3-Isopropylbut-3-enoic acid + CoA + 2 H+ | cytosol | - | ECEC1864_RS11020 or ECEC1864_RS22335 | -
2-Ketocyclohexane-1-carboxyl-CoA Hydrolase | 2-Oxocyclohexane-1-carbonyl-CoA + H2O <=> 2 H+ + Pimeloyl-CoA | cytosol | - | ECEC1864_RS11020 or ECEC1864_RS22335 | -
ATP:5-methyldeoxycytidine-5-phosphate phosphotransferase | ATP + Deoxy-5-methylcytidylate <=> 5-Methyldeoxycytidine diphosphate + ADP | cytosol | - | WP_000224573.1 | -
3-Methylsalicylaldehyde: NAD+ Oxidoreductase | H2O + 2-Hydroxy-3-methylbenzaldehyde + NAD+ <=> 3-Methylsalicylate + 2 H+ + NADH | cytosol | - | WP_000799956.1 or ECEC1864_RS04865 | -
1-Naphthaldehyde: NAD+ Oxidoreductase | 1-Naphthaldehyde + H2O + NAD+ <=> alpha-Naphthoic acid + 2 H+ + NADH | cytosol | - | WP_000799956.1 or ECEC1864_RS04865 | -
2-Naphthaldehyde: NAD+ Oxidoreductase | 2-Naphthaldehyde + H2O + NAD+ <=> beta-Naphthoic acid + 2 H+ + NADH | cytosol | - | ECEC1864_RS04865 or WP_000799956.1 | -
Penicillin hydrolase | H2O + Penicillin <=> H+ + Penicilloic acid | cytosol | - | ECEC1864_RS00845 | -
Penicillin G Hydrolase | H2O + Penicillin G => Benzylpenicilloic acid + H+ | cytosol | - | ECEC1864_RS00845 | -
2-phenyl-1,3-propanediol monocarbamate:NAD+ oxidoreductase | 2-Phenyl-1,3-propanediol monocarbamate + NAD+ <=> 3-Carbamoyl-2-phenylpropionaldehyde + H+ + NADH | cytosol | - | ECEC1864_RS22485 or WP_000737331.1 or ECEC1864_RS16535 or ECEC1864_RS00320 or ECEC1864_RS15290 or ECEC1864_RS03925 | -
trans-3-Chloro-2-propene-1-ol:NAD+ oxidoreductase | NAD+ + trans-3-Chloro-2-propene-1-ol <=> H+ + NADH + trans-3-Chloroallyl aldehyde | cytosol | - | ECEC1864_RS22485 or WP_000737331.1 or ECEC1864_RS16535 or ECEC1864_RS03925 or ECEC1864_RS15290 or ECEC1864_RS00320 | -
6-thioinosine 5-monophosphate:NAD+ oxidoreductase | 6-Thioinosine 5-monophosphate + H2O + NAD+ <=> 6-Thioxanthine 5-monophosphate + H+ + NADH | cytosol | - | WP_001299507.1 | -
ATP:viomycin O-phosphotransferase | ATP + Viomycin <=> ADP + H+ + O-Phosphoviomycin | cytosol | - | ECEC1864_RS18375 or ECEC1864_RS01460 or WP_000002907.1 or WP_000024297.1 | -